Pathway: Acarbose and validamycin biosynthesis - Mycobacterium tuberculosis CTRI-2
KEGG pathway mto00525
Organism: Mycobacterium tuberculosis CTRI-2 (Prokaryotes > Bacteria > Actinomycetota > Mycobacterium)
Genes are placed on KEGG's reference pathway by orthology. The organism may not use every step.
Class: Metabolism > Biosynthesis of other secondary metabolites

Reactions:
  D-Glucose 1-phosphate => dTDP-glucose. dTTP + D-Glucose 1-phosphate <=> Diphosphate + dTDP-glucose (R02328, EC 2.7.7.24). Catalysed by glucose-1-phosphate thymidylyltransferase: rmlA (MTCTRI2_0341).
  dTDP-glucose => dTDP-4-oxo-6-deoxy-D-glucose. dTDP-glucose <=> dTDP-4-oxo-6-deoxy-D-glucose + H2O (R06513, EC 4.2.1.46). Catalysed by dTDP-glucose 4,6-dehydratase: MTCTRI2_3863, rmlB (MTCTRI2_3532).
